A KEGG organism pathway
Organism: Oenanthe melanoleuca (Eastern black-eared wheatear) (Eukaryotes > Animals > Birds > Passeriformes) (part 8 of 13)
Genes are placed on KEGG's reference pathway by orthology. The organism may not use every step.

## Further reactions
* (S)-3-Hydroxyisobutyryl-CoA <=> (S)-3-Hydroxyisobutyrate. (S)-3-Hydroxyisobutyryl-CoA + H2O <=> CoA + (S)-3-Hydroxyisobutyrate (R05064, EC 3.1.2.4). Catalysed by 3-hydroxyisobutyryl-CoA hydrolase: HIBCH.
* (S)-3-Hydroxyisobutyrate <=> (S)-Methylmalonate semialdehyde. (S)-3-Hydroxyisobutyrate + NAD+ <=> (S)-Methylmalonate semialdehyde + NADH + H+ (R05066, EC 1.1.1.31). Catalysed by 3-hydroxyisobutyrate dehydrogenase: HIBADH (130249637).
* (S)-Methylmalonate semialdehyde <=> Propanoyl-CoA. (S)-Methylmalonate semialdehyde + CoA + NAD+ <=> Propanoyl-CoA + CO2 + NADH + H+ (R00935, EC 1.2.1.27). Catalysed by malonate-semialdehyde dehydrogenase (acetylating) / methylmalonate-semialdehyde dehydrogenase: ALDH6A1.
* (S)-Methylmalonate semialdehyde <=> Methylmalonate. (S)-Methylmalonate semialdehyde + NAD+ + H2O <=> Methylmalonate + NADH + H+ (R03869, EC 1.2.1.3). Catalysed by aldehyde dehydrogenase (NAD+): ALDH2, 130260329, 130260800, 130260801; aldehyde dehydrogenase family 9 member A1: ALDH9A1; aldehyde dehydrogenase family 7 member A1: ALDH7A1.
* (S)-Methylmalonate semialdehyde <=> Methylmalonate. Methylmalonate + Hydrogen peroxide <=> (S)-Methylmalonate semialdehyde + Oxygen + H2O (R03871, EC 1.2.3.1). Catalysed by aldehyde oxidase: AOX1.
* (S)-Methylmalonate semialdehyde <=> L-3-Aminoisobutanoate. L-3-Aminoisobutanoate + 2-Oxoglutarate <=> (S)-Methylmalonate semialdehyde + L-Glutamate (R04188, EC 2.6.1.22). Catalysed by 4-aminobutyrate aminotransferase / (S)-3-amino-2-methylpropionate transaminase: ABAT.
* 2-Methylpropanoyl-CoA <=> [Dihydrolipoyllysine-residue (2-methylpropanoyl)transferase] S-(2-methylpropanoyl)dihydrolipoyllysine. 2-Methylpropanoyl-CoA + Enzyme N6-(dihydrolipoyl)lysine <=> CoA + [Dihydrolipoyllysine-residue (2-methylpropanoyl)transferase] S-(2-methylpropanoyl)dihydrolipoyllysine (R02662, EC 2.3.1.168). Catalysed by 2-oxoisovalerate dehydrogenase E2 component (dihydrolipoyl transacylase): DBT.
* (9Z,12Z,15Z)-Octadecatrienoic acid <=> Phosphatidylcholine. Phosphatidylcholine + H2O <=> 1-Acyl-sn-glycero-3-phosphocholine + (9Z,12Z,15Z)-Octadecatrienoic acid (R07859, EC 3.1.1.4). Catalysed by secretory phospholipase A2: 130252739, PLA2G12A (130252822), PLA2G12B (130255200), PLA2G10 (130259477), PLA2G3 (130259521), PLA2G1B (130259721), PROCA1 (130260754), 130261662, 130261732, 130261841; phospholipase B1, membrane-associated: PLB1 (130251401); cytosolic phospholipase A2: 130254066, PLA2G4F (130254067), 130254083, 130254085, 130254295, 130254296, PLA2G4A (130256377); calcium-independent phospholipase A2: PLA2G6 (130248480).
* Phosphatidylcholine <=> Phosphatidate. Phosphatidylcholine + H2O <=> Phosphatidate + Choline (R01310, EC 3.1.4.4). Catalysed by phospholipase D1/2: PLD1 (130256671); phospholipase D3/4: PLD4 (130254182).
* Phosphatidylcholine <=> Phosphatidylserine. Phosphatidylcholine + L-Serine <=> Phosphatidylserine + Choline (R07377). Catalysed by phosphatidylserine synthase 1: PTDSS1 (130250427).
* Phenylpyruvate <=> 2-Hydroxyphenylacetate. Phenylpyruvate + Oxygen <=> 2-Hydroxyphenylacetate + CO2 (R01372, EC 1.13.11.27). Catalysed by 4-hydroxyphenylpyruvate dioxygenase: HPD.
* Phenylpyruvate <=> 2-Hydroxy-3-phenylpropenoate (R01378, EC 5.3.2.1). Catalysed by phenylpyruvate tautomerase: MIF (130259841).
* L-Phenylalanine <=> Phenylpyruvate. L-Phenylalanine + H2O + Oxygen <=> Phenylpyruvate + Ammonia + Hydrogen peroxide (R00689, EC 1.4.3.2). Catalysed by L-amino-acid oxidase: IL4I1.
* Phenylacetic acid <=> Phenylacetaldehyde. Phenylacetaldehyde + NAD+ + H2O <=> Phenylacetic acid + NADH + H+ (R02536, EC 1.2.1.5). Catalysed by aldehyde dehydrogenase (NAD(P)+): 130254514, 130254515.
* Phenylacetic acid <=> Phenylacetaldehyde. Phenylacetaldehyde + NADP+ + H2O <=> Phenylacetic acid + NADPH + H+ (R02537, EC 1.2.1.5). Catalysed by aldehyde dehydrogenase (NAD(P)+): 130254514, 130254515.
* 3-Fumarylpyruvate <=> Fumarate + Pyruvate. 3-Fumarylpyruvate + H2O <=> Fumarate + Pyruvate (R01085, EC 3.7.1.5). Catalysed by acylpyruvate hydrolase: FAHD1 (130259009).
* Gentisate aldehyde <=> 2,5-Dihydroxybenzoate. 2,5-Dihydroxybenzoate + Hydrogen peroxide <=> Gentisate aldehyde + Oxygen + H2O (R02657, EC 1.2.3.1). Catalysed by aldehyde oxidase: AOX1.
* L-Phenylalanine <=> Phenethylamine. L-Phenylalanine <=> Phenethylamine + CO2 (R00699, EC 4.1.1.28). Catalysed by aromatic-L-amino-acid/L-tryptophan decarboxylase: DDC.
* L-Phenylalanine <=> L-Tyrosine. Tetrahydrobiopterin + L-Phenylalanine + Oxygen <=> Dihydrobiopterin + L-Tyrosine + H2O (R01795, EC 1.14.16.1). Catalysed by phenylalanine-4-hydroxylase: PAH (130248317).
* L-Tyrosine + 3,4-Dihydroxy-L-phenylalanine <=> Dopaquinone. 3,4-Dihydroxy-L-phenylalanine + L-Tyrosine + Oxygen <=> Dopaquinone + 3,4-Dihydroxy-L-phenylalanine + H2O (R02078, EC 1.14.18.1). Catalysed by tyrosinase: TYR.
* 3-(4-Hydroxyphenyl)pyruvate <=> 2-Hydroxy-3-(4-hydroxyphenyl)propenoate (R03342, EC 5.3.2.1). Catalysed by phenylpyruvate tautomerase: MIF.
* 4-Hydroxyphenylacetaldehyde <=> 4-Hydroxyphenylacetate. 4-Hydroxyphenylacetaldehyde + NAD+ + H2O <=> 4-Hydroxyphenylacetate + NADH + H+ (R02695, EC 1.2.1.5). Catalysed by aldehyde dehydrogenase (NAD(P)+): 130254514, 130254515.
* 4-Hydroxyphenylacetaldehyde <=> 4-Hydroxyphenylacetate. 4-Hydroxyphenylacetaldehyde + NADP+ + H2O <=> 4-Hydroxyphenylacetate + NADPH + H+ (R02697, EC 1.2.1.5). Catalysed by aldehyde dehydrogenase (NAD(P)+): 130254514, 130254515.
* Mandelonitrile <=> Prunasin. Prunasin + H2O <=> Mandelonitrile + D-Glucose (R02558, EC 3.2.1.21). Catalysed by beta-glucosidase: 130262303.
* Prunasin <=> Amygdalin. Prunasin + D-Glucose <=> Amygdalin + H2O (R02985, EC 3.2.1.21). Catalysed by beta-glucosidase: 130262303.
* Quercetin <=> Isoquercitrin. Isoquercitrin + H2O <=> Quercetin + beta-D-Glucose (R13065, EC 3.2.1.21). Catalysed by beta-glucosidase: 130262303.
* 4-Coumaryl alcohol <=> p-Hydroxyphenyl lignin (R04007, EC 1.11.1.7). Catalysed by peroxiredoxin 6: PRDX6 (130256269).
* Coniferyl alcohol <=> Guaiacyl lignin (R02596, EC 1.11.1.7). Catalysed by peroxiredoxin 6: PRDX6.
* Sinapyl alcohol <=> Syringyl lignin (R03919, EC 1.11.1.7). Catalysed by peroxiredoxin 6: PRDX6.
* cis-Aconitate <=> Itaconate. cis-Aconitate <=> Itaconate + CO2 (R02243, EC 4.1.1.6). Catalysed by aconitate decarboxylase: ACOD1 (130253141), 130253305.
* Citrate <=> beta-Citryl-L-glutamate. ATP + Citrate + L-Glutamate <=> ADP + Orthophosphate + beta-Citryl-L-glutamate (R10677, EC 6.3.1.17). Catalysed by beta-citrylglutamate/N-acetylaspartylglutamate synthase: RIMKLB (130255587).
* 3-Phospho-D-glyceroyl phosphate <=> 2,3-Bisphospho-D-glycerate (R01662, EC 5.4.2.4). Catalysed by bisphosphoglycerate/phosphoglycerate mutase: BPGM.
* 2,3-Bisphospho-D-glycerate <=> 3-Phospho-D-glycerate. 2,3-Bisphospho-D-glycerate + Protein histidine <=> 3-Phospho-D-glycerate + Protein N(tau)-phospho-L-histidine (R01516, EC 5.4.2.11). Catalysed by bisphosphoglycerate/phosphoglycerate mutase: BPGM.
* 2,3-Bisphospho-D-glycerate <=> 2-Phospho-D-glycerate. 2,3-Bisphospho-D-glycerate + H2O <=> 2-Phospho-D-glycerate + Orthophosphate (R09532, EC 3.1.3.80). Catalysed by multiple inositol-polyphosphate phosphatase / 2,3-bisphosphoglycerate 3-phosphatase: MINPP1 (130255138).
* GTP <=> GMP. GTP + H2O <=> GMP + Diphosphate (R00426, EC 3.6.1.9). Catalysed by ectonucleotide pyrophosphatase/phosphodiesterase family member 1/3: ENPP1, ENPP3.
* GMP <=> GDP. GDP + H2O <=> GMP + Orthophosphate (R00328, EC 3.6.1.5, 3.6.1.6). Catalysed by apyrase: ENTPD3, ENTPD1, ENTPD8, 130260147; ectonucleoside triphosphate diphosphohydrolase 5/6: ENTPD6 (130251824), ENTPD5 (130254129); soluble calcium-activated nucleotidase 1: CANT1 (130260357); ectonucleoside triphosphate diphosphohydrolase 4: ENTPD4 (130261976).
* GDP <=> GTP. GTP + H2O <=> GDP + Orthophosphate (R00335, EC 3.6.1.5). Catalysed by apyrase: ENTPD3, ENTPD1, ENTPD8, 130260147.
* Guanosine 3'-diphosphate 5'-triphosphate <=> Guanosine 3',5'-bis(diphosphate). Guanosine 3'-diphosphate 5'-triphosphate + H2O <=> Guanosine 3',5'-bis(diphosphate) + Orthophosphate (R03409, EC 3.6.1.11). Catalysed by exopolyphosphatase: PRUNE1 (130263423).
* Guanosine 3',5'-bis(diphosphate) <=> GDP. Guanosine 3',5'-bis(diphosphate) + H2O <=> GDP + Diphosphate (R00336, EC 3.1.7.2). Catalysed by guanosine-3',5'-bis(diphosphate) 3'-pyrophosphohydrolase: HDDC3 (130257481).
* GDP <=> GTP. GTP + Pyruvate <=> GDP + Phosphoenolpyruvate (R00430, EC 2.7.1.40). Catalysed by pyruvate kinase: PKM.
* GTP <=> 3',5'-Cyclic GMP. GTP <=> 3',5'-Cyclic GMP + Diphosphate (R00434, EC 4.6.1.1, 4.6.1.2). Catalysed by adenylate cyclase 1: ADCY1 (130249364); adenylate cyclase 2: ADCY2 (130250026); adenylate cyclase 3: ADCY3 (130251870); adenylate cyclase 5: ADCY5 (130255812); adenylate cyclase 6: ADCY6 (130265763); adenylate cyclase 7: ADCY7 (130257686); adenylate cyclase 8: ADCY8 (130249345); adenylate cyclase 9: ADCY9 (130259051); guanylate cyclase soluble subunit alpha: GUCY1A1 (130252581), GUCY1A2 (130253575); guanylate cyclase soluble subunit beta: GUCY1B1 (130252582), 130256784; heat-stable enterotoxin receptor: GUCY2C (130248566); guanylate cyclase 2D/E: GUCY2D (130263334); guanylate cyclase 2F: GUCY2F (130261969); atrial natriuretic peptide receptor 1: NPR1 (130263479); atrial natriuretic peptide receptor 2: NPR2 (130264911), 130265444.
* 3',5'-Cyclic GMP <=> GMP. 3',5'-Cyclic GMP + H2O <=> GMP (R01234, EC 3.1.4.17, 3.1.4.35). Catalysed by cGMP-inhibited 3',5'-cyclic phosphodiesterase B: PDE3B (130253409); dual 3',5'-cyclic-AMP and -GMP phosphodiesterase 11: PDE11A (130255316); calcium/calmodulin-dependent 3',5'-cyclic nucleotide phosphodiesterase: PDE1C (130250138), PDE1A (130255807), PDE1B (130265831); rod cGMP-specific 3',5'-cyclic phosphodiesterase subunit beta: PDE6B (130265415); cone cGMP-specific 3',5'-cyclic phosphodiesterase subunit alpha': PDE6C (130255101); retinal rod rhodopsin-sensitive cGMP 3',5'-cyclic phosphodiesterase subunit delta: PDE6D (130256896); retinal rod rhodopsin-sensitive cGMP 3',5'-cyclic phosphodiesterase subunit gamma: PDE6G (130260305); retinal cone rhodopsin-sensitive cGMP 3',5'-cyclic phosphodiesterase subunit gamma: PDE6H (130266378); high affinity cGMP-specific 3',5'-cyclic phosphodiesterase 9: PDE9A (130260247); cGMP-specific 3',5'-cyclic phosphodiesterase: PDE5A (130252431); cGMP-dependent 3',5'-cyclic phosphodiesterase: PDE2A (130250357); cAMP and cAMP-inhibited cGMP 3',5'-cyclic phosphodiesterase 10: PDE10A (130251008); cGMP-inhibited 3',5'-cyclic phosphodiesterase A: PDE3A (130265878).
* Guanine <=> GMP. GMP + Diphosphate <=> Guanine + 5-Phospho-alpha-D-ribose 1-diphosphate (R01229, EC 2.4.2.8). Catalysed by hypoxanthine phosphoribosyltransferase: HPRT1 (130252972).
* Xanthine <=> Xanthosine 5'-phosphate. Xanthosine 5'-phosphate + Diphosphate <=> Xanthine + 5-Phospho-alpha-D-ribose 1-diphosphate (R02142, EC 2.4.2.8). Catalysed by hypoxanthine phosphoribosyltransferase: HPRT1.
* Xanthosine 5'-phosphate <=> Xanthosine. Xanthosine 5'-phosphate + H2O <=> Xanthosine + Orthophosphate (R02719, EC 3.1.3.5). Catalysed by 5'-nucleotidase: NT5C1B, 130253939, NT5C2, NT5M, NT5C, 130262012, NT5C1A; 5'-nucleotidase: NT5E.
* Xanthosine <=> Xanthine. Xanthosine + Orthophosphate <=> Xanthine + alpha-D-Ribose 1-phosphate (R02297, EC 2.4.2.1). Catalysed by purine-nucleoside phosphorylase: 130257634, PNP.
* 1,7-Dimethylxanthine <=> 5-Acetylamino-6-formylamino-3-methyluracil (R07940, EC 2.3.1.5). Catalysed by arylamine N-acetyltransferase: 130257723, 130257724, 130257725.
* 1,7-Dimethylxanthine <=> 1,7-Dimethyluric acid. 1,7-Dimethylxanthine + Oxygen + H2O <=> 1,7-Dimethyluric acid + Hydrogen peroxide (R07977, EC 1.17.3.2). Catalysed by xanthine dehydrogenase/oxidase: XDH.
* dGTP <=> dGMP. dGTP + H2O <=> dGMP + Diphosphate (R01855, EC 3.6.1.-). Catalysed by XTP/dITP diphosphohydrolase: ITPA (130256372).
* Deoxyguanosine <=> dGMP. ATP + Deoxyguanosine <=> ADP + dGMP (R01967, EC 2.7.1.113). Catalysed by deoxycitidine/deoxyadenosine/deoxyguanosine kinase: DCK (130252673), 130258975; deoxyguanosine kinase: DGUOK (130261908).
* Deoxyguanosine <=> dGMP. dGMP + H2O <=> Deoxyguanosine + Orthophosphate (R01968, EC 3.1.3.5, 3.1.3.89). Catalysed by 5'-nucleotidase: NT5C1B, 130253939, NT5C2, NT5M, NT5C, 130262012, NT5C1A; 5'-deoxynucleotidase: HDDC2 (130251474); 5'-nucleotidase: NT5E.
* Deoxyguanosine <=> Guanine. Deoxyguanosine + Orthophosphate <=> Guanine + 2-Deoxy-D-ribose 1-phosphate (R01969, EC 2.4.2.1). Catalysed by purine-nucleoside phosphorylase: 130257634, PNP.
* Dihydrofolate <=> Folate. Dihydrofolate + NAD+ <=> Folate + NADH + H+ (R02235, EC 1.5.1.3). Catalysed by dihydrofolate reductase: DHFR.
* Folate <=> Tetrahydrofolate. Tetrahydrofolate + 2 NAD+ <=> Folate + 2 NADH + 2 H+ (R00937, EC 1.5.1.3). Catalysed by dihydrofolate reductase: DHFR.
* Tetrahydrofolate <=> 10-Formyltetrahydrofolate. 10-Formyltetrahydrofolate + NADP+ + H2O <=> Tetrahydrofolate + CO2 + NADPH + H+ (R00941, EC 1.5.1.6). Catalysed by formyltetrahydrofolate dehydrogenase: ALDH1L2 (130248538).
* 5,10-Methylenetetrahydrofolate <=> 5-Methyltetrahydrofolate. 5-Methyltetrahydrofolate + NADP+ <=> 5,10-Methylenetetrahydrofolate + NADPH + H+ (R01224, EC 1.5.1.53). Catalysed by methylenetetrahydrofolate reductase (NADPH): MTHFR (130261721).
* Tetrahydrofolate <=> Folinic acid. Folinic acid + L-Glutamate <=> Tetrahydrofolate + N-Formyl-L-glutamate (R03189, EC 2.1.2.5). Catalysed by glutamate formiminotransferase / formiminotetrahydrofolate cyclodeaminase: FTCD.
* Folinic acid <=> 5,10-Methenyltetrahydrofolate. ATP + Folinic acid + H+ <=> ADP + Orthophosphate + 5,10-Methenyltetrahydrofolate (R02301, EC 6.3.3.2). Catalysed by 5-formyltetrahydrofolate cyclo-ligase: MTHFS (130257345).
* 5,10-Methenyltetrahydrofolate <=> 5-Formiminotetrahydrofolate. 5-Formiminotetrahydrofolate + H+ <=> 5,10-Methenyltetrahydrofolate + Ammonia (R02302, EC 4.3.1.4). Catalysed by glutamate formiminotransferase / formiminotetrahydrofolate cyclodeaminase: FTCD.
* Tetrahydrofolate <=> 10-Formyltetrahydrofolate. L-Methionyl-tRNA + 10-Formyltetrahydrofolate <=> Tetrahydrofolate + N-Formylmethionyl-tRNA (R03940, EC 2.1.2.9). Catalysed by methionyl-tRNA formyltransferase: MTFMT (130257428).
* Folate <=> Tetrahydrofolate. Tetrahydrofolate + 2 NADP+ <=> Folate + 2 NADPH + 2 H+ (R00940, EC 1.5.1.3). Catalysed by dihydrofolate reductase: DHFR.
* Dihydrofolate <=> Folate. Dihydrofolate + NADP+ <=> Folate + NADPH + H+ (R02236, EC 1.5.1.3). Catalysed by dihydrofolate reductase: DHFR.
* L-Methionine <=> 4-Methylthio-2-oxobutanoic acid. L-Methionine + H2O + Oxygen <=> 4-Methylthio-2-oxobutanoic acid + Ammonia + Hydrogen peroxide (R00648, EC 1.4.3.2). Catalysed by L-amino-acid oxidase: IL4I1.
* Methanethiol <=> Hydrogen sulfide. Methanethiol + Oxygen + H2O <=> Hydrogen sulfide + Formaldehyde + Hydrogen peroxide (R01851, EC 1.8.3.4). Catalysed by methanethiol oxidase: 130263229, 130263230, 130263412.
* Thiosulfate <=> Sulfite. Thiosulfate + Cyanide ion <=> Sulfite + Thiocyanate (R01931, EC 2.8.1.1). Catalysed by thiosulfate/3-mercaptopyruvate sulfurtransferase: 130248634, TST.
* ADP <=> AMP. ADP + H2O <=> AMP + Orthophosphate (R00122, EC 3.6.1.5). Catalysed by apyrase: ENTPD3, ENTPD1, ENTPD8, 130260147.
* AMP <=> Adenosine. ATP + Adenosine <=> ADP + AMP (R00185, EC 2.7.1.20). Catalysed by adenosine kinase: ADK (130254966).
* Adenosine <=> Adenine. Adenosine + Orthophosphate <=> Adenine + alpha-D-Ribose 1-phosphate (R01561, EC 2.4.2.1). Catalysed by purine-nucleoside phosphorylase: 130257634, PNP; purine-nucleoside/S-methyl-5'-thioadenosine phosphorylase / adenosine deaminase: LACC1.
* AMP <=> Adenine. AMP + Diphosphate <=> Adenine + 5-Phospho-alpha-D-ribose 1-diphosphate (R00190, EC 2.4.2.7). Catalysed by adenine phosphoribosyltransferase: APRT (130257933).
* P1,P4-Bis(5'-adenosyl)tetraphosphate <=> ATP. P1,P4-Bis(5'-adenosyl)tetraphosphate + H2O <=> ATP + AMP (R00184, EC 3.6.1.17). Catalysed by bis(5'-nucleosidyl)-tetraphosphatase: NUDT2 (130265229).
* ATP <=> AMP. ATP + H2O <=> AMP + Diphosphate (R00087, EC 3.6.1.9). Catalysed by ectonucleotide pyrophosphatase/phosphodiesterase family member 1/3: ENPP1, ENPP3.
* ATP <=> 3',5'-Cyclic AMP. ATP <=> 3',5'-Cyclic AMP + Diphosphate (R00089, EC 4.6.1.1). Catalysed by adenylate cyclase 1: ADCY1; adenylate cyclase 2: ADCY2; adenylate cyclase 3: ADCY3; adenylate cyclase 5: ADCY5; adenylate cyclase 6: ADCY6; adenylate cyclase 7: ADCY7; adenylate cyclase 8: ADCY8; adenylate cyclase 9: ADCY9.
* 3',5'-Cyclic AMP <=> AMP. 3',5'-Cyclic AMP + H2O <=> AMP (R00191, EC 3.1.4.17, 3.1.4.53). Catalysed by cAMP-specific phosphodiesterase 4: PDE4B (130256297), 130264518, PDE4D (130265026); cGMP-inhibited 3',5'-cyclic phosphodiesterase B: PDE3B; dual 3',5'-cyclic-AMP and -GMP phosphodiesterase 11: PDE11A; calcium/calmodulin-dependent 3',5'-cyclic nucleotide phosphodiesterase: PDE1C, PDE1A, PDE1B; cGMP-dependent 3',5'-cyclic phosphodiesterase: PDE2A; high affinity cAMP-specific 3',5'-cyclic phosphodiesterase 7: PDE7A (130248759), PDE7B (130250652); high affinity cAMP-specific and IBMX-insensitive 3',5'-cyclic phosphodiesterase 8: PDE8A (130257239), PDE8B (130264859); cAMP and cAMP-inhibited cGMP 3',5'-cyclic phosphodiesterase 10: PDE10A; cGMP-inhibited 3',5'-cyclic phosphodiesterase A: PDE3A.
* dATP <=> dADP. dATP + Pyruvate <=> dADP + Phosphoenolpyruvate (R01138, EC 2.7.1.40). Catalysed by pyruvate kinase: PKM.
* dADP <=> dAMP. ATP + dAMP <=> ADP + dADP (R01547, EC 2.7.4.3). Catalysed by adenylate kinase: AK7, AK5, AK4, AK1, AK8, AK2; adenylate kinase: AK6; adenylate/nucleoside-diphosphate kinase: AK9.
* dAMP <=> Deoxyadenosine. dAMP + H2O <=> Deoxyadenosine + Orthophosphate (R02088, EC 3.1.3.5, 3.1.3.89). Catalysed by 5'-nucleotidase: NT5C1B, 130253939, NT5C2, NT5M, NT5C, 130262012, NT5C1A; 5'-deoxynucleotidase: HDDC2; 5'-nucleotidase: NT5E.
* Deoxyadenosine <=> Deoxyinosine. Deoxyadenosine + H2O <=> Deoxyinosine + Ammonia (R02556, EC 3.5.4.4). Catalysed by adenosine deaminase: ADA; adenosine deaminase CECR1: ADA2.
* Deoxyadenosine <=> Adenine. Deoxyadenosine + Orthophosphate <=> Adenine + 2-Deoxy-D-ribose 1-phosphate (R02557, EC 2.4.2.1). Catalysed by purine-nucleoside phosphorylase: 130257634, PNP.
* dAMP <=> Deoxyadenosine. ATP + Deoxyadenosine <=> ADP + dAMP (R02089, EC 2.7.1.76). Catalysed by deoxycitidine/deoxyadenosine/deoxyguanosine kinase: DCK, 130258975.
* Sulfite <=> Sulfate. Sulfite + Oxygen + H2O <=> Sulfate + Hydrogen peroxide (R00533, EC 1.8.3.1). Catalysed by sulfite oxidase: SUOX (130265692).
* Hydrogen sulfide <=> S-Sulfanylglutathione. Hydrogen sulfide + Glutathione + Quinone <=> S-Sulfanylglutathione + Hydroquinone (R11929, EC 1.8.5.8). Catalysed by eukaryotic sulfide quinone oxidoreductase: SQOR (130257299).
* Cob(I)yrinate a,c diamide <=> Adenosyl cobyrinate a,c diamide. Cob(I)yrinate a,c diamide + ATP <=> Adenosyl cobyrinate a,c diamide + Triphosphate (R05220, EC 2.5.1.17). Catalysed by cob(I)alamin adenosyltransferase: MMAB.
* 1-(5'-Phosphoribosyl)-5-amino-4-imidazolecarboxamide <=> 5-Amino-4-imidazolecarboxyamide. 1-(5'-Phosphoribosyl)-5-amino-4-imidazolecarboxamide + Diphosphate <=> 5-Amino-4-imidazolecarboxyamide + 5-Phospho-alpha-D-ribose 1-diphosphate (R04378, EC 2.4.2.7). Catalysed by adenine phosphoribosyltransferase: APRT.
* Hypoxanthine <=> Deoxyinosine. Deoxyinosine + Orthophosphate <=> Hypoxanthine + 2-Deoxy-D-ribose 1-phosphate (R02748, EC 2.4.2.1). Catalysed by purine-nucleoside phosphorylase: 130257634, PNP.
* IMP <=> Hypoxanthine. IMP + Diphosphate <=> Hypoxanthine + 5-Phospho-alpha-D-ribose 1-diphosphate (R01132, EC 2.4.2.8). Catalysed by hypoxanthine phosphoribosyltransferase: HPRT1.
* IMP <=> GMP. IMP + Ammonia + NADP+ <=> GMP + NADPH + H+ (R01134, EC 1.7.1.7). Catalysed by GMP reductase: GMPR (130249189).
* Dimethylallyl diphosphate <=> tRNA containing 6-isopentenyladenosine. Dimethylallyl diphosphate + tRNA adenine <=> Diphosphate + tRNA containing 6-isopentenyladenosine (R01122, EC 2.5.1.75). Catalysed by tRNA dimethylallyltransferase: TRIT1 (130262302).
* 3-Methyl-2-oxobutanoic acid <=> [Dihydrolipoyllysine-residue (2-methylpropanoyl)transferase] S-(2-methylpropanoyl)dihydrolipoyllysine. 3-Methyl-2-oxobutanoic acid + Enzyme N6-(lipoyl)lysine <=> [Dihydrolipoyllysine-residue (2-methylpropanoyl)transferase] S-(2-methylpropanoyl)dihydrolipoyllysine + CO2 (R01701, EC 1.2.4.4). Catalysed by 2-oxoisovalerate dehydrogenase E1 component subunit beta: BCKDHB.
* 2-Oxobutanoate <=> 2-(alpha-Hydroxypropyl)thiamine diphosphate. 2-Oxobutanoate + Thiamin diphosphate <=> 2-(alpha-Hydroxypropyl)thiamine diphosphate + CO2 (R10996, EC 1.2.4.4). Catalysed by 2-oxoisovalerate dehydrogenase E1 component subunit beta: BCKDHB.
* 2-(alpha-Hydroxypropyl)thiamine diphosphate <=> Enzyme N6-(S-propyldihydrolipoyl)lysine. 2-(alpha-Hydroxypropyl)thiamine diphosphate + Enzyme N6-(lipoyl)lysine <=> Enzyme N6-(S-propyldihydrolipoyl)lysine + Thiamin diphosphate (R10997, EC 1.2.4.4). Catalysed by 2-oxoisovalerate dehydrogenase E1 component subunit beta: BCKDHB.
* (S)-3-Methyl-2-oxopentanoic acid <=> [Dihydrolipoyllysine-residue (2-methylpropanoyl)transferase] S-(2-methylbutanoyl)dihydrolipoyllysine. (S)-3-Methyl-2-oxopentanoic acid + Enzyme N6-(lipoyl)lysine <=> [Dihydrolipoyllysine-residue (2-methylpropanoyl)transferase] S-(2-methylbutanoyl)dihydrolipoyllysine + CO2 (R04225, EC 1.2.4.4). Catalysed by 2-oxoisovalerate dehydrogenase E1 component subunit beta: BCKDHB.
* (S)-2-Methylbutanoyl-CoA <=> [Dihydrolipoyllysine-residue (2-methylpropanoyl)transferase] S-(2-methylbutanoyl)dihydrolipoyllysine. (S)-2-Methylbutanoyl-CoA + Enzyme N6-(dihydrolipoyl)lysine <=> CoA + [Dihydrolipoyllysine-residue (2-methylpropanoyl)transferase] S-(2-methylbutanoyl)dihydrolipoyllysine (R03174, EC 2.3.1.168). Catalysed by 2-oxoisovalerate dehydrogenase E2 component (dihydrolipoyl transacylase): DBT.
* D-Fructose <=> D-Fructose 6-phosphate. ATP + D-Fructose <=> ADP + D-Fructose 6-phosphate (R00760, EC 2.7.1.1). Catalysed by hexokinase: 130254666, 130254667, HK3, 130261853.
* D-Fructose <=> D-Fructose 1-phosphate. ATP + D-Fructose <=> ADP + D-Fructose 1-phosphate (R00866, EC 2.7.1.3). Catalysed by ketohexokinase: KHK (130251794).
* D-Fructose 1-phosphate <=> Glycerone phosphate. D-Fructose 1-phosphate <=> Glycerone phosphate + D-Glyceraldehyde (R02568, EC 4.1.2.13). Catalysed by fructose-bisphosphate aldolase, class I: ALDOC, 130265593.
* alpha-D-Glucose <=> beta-D-Glucose (R01602, EC 5.1.3.3). Catalysed by aldose 1-epimerase: GALM.
* beta-D-Glucose <=> beta-D-Glucose 6-phosphate. ATP + beta-D-Glucose <=> ADP + beta-D-Glucose 6-phosphate (R01600, EC 2.7.1.1, 2.7.1.2). Catalysed by hexokinase: 130254666, 130254667, HK3, 130261853; glucokinase: GCK.
* beta-D-Glucose <=> beta-D-Glucose 6-phosphate. beta-D-Glucose + ADP <=> beta-D-Glucose 6-phosphate + AMP (R09086, EC 2.7.1.147). Catalysed by ADP-dependent glucokinase: ADPGK.
* alpha-D-Glucose <=> Dextrin. Dextrin + H2O <=> D-Glucose + Dextrin (R01791, EC 3.2.1.3). Catalysed by maltase-glucoamylase: SI (130256715).
* alpha-D-Glucose 6-phosphate <=> alpha-D-Glucose. alpha-D-Glucose 6-phosphate + H2O <=> alpha-D-Glucose + Orthophosphate (R01788, EC 3.1.3.9). Catalysed by glucose-6-phosphatase: G6PC2 (130255321), G6PC1 (130264084), G6PC3 (130264093).
* (Man)1 (Ser/Thr)1 <=> (GlcNAc)1 (Man)1 (Ser/Thr)1. UDP-N-acetyl-D-glucosamine + G13027 <=> UDP + G13026 (R07619, EC 2.4.1.-). Catalysed by beta-1,2-N-acetylglucosaminyltransferase: POMGNT1 (130255999).
* (GlcNAc)1 (Man)1 (Ser/Thr)1 <=> (GlcNAc)2 (Man)1 (Ser/Thr)1. UDP-N-acetyl-D-glucosamine + G13026 <=> UDP + G13028 (R07621, EC 2.4.1.-). Catalysed by mannosyl alpha-1,6-glycoprotein beta-1,6-N-acetyl-glucosaminyltransferase, isozyme B: MGAT5B.
* CTP <=> CMP. CTP + H2O <=> CMP + Diphosphate (R00515, EC 3.6.1.9, 3.6.1.-). Catalysed by ectonucleotide pyrophosphatase/phosphodiesterase family member 1/3: ENPP1, ENPP3; putative bifunctional nucleoside triphosphate pyrophosphatase / methyltransferase: ASMTL (130248365).
* CMP <=> Cytidine. CMP + H2O <=> Cytidine + Orthophosphate (R00511, EC 3.1.3.5, 3.1.3.91). Catalysed by 5'-nucleotidase: NT5C1B, 130253939, NT5C2, NT5M, NT5C, 130262012, NT5C1A; 5'-nucleotidase: NT5E; 7-methylguanosine nucleotidase: NT5C3A (130248882), NT5C3B (130264000).
* Cytidine <=> Uridine. Cytidine + H2O <=> Uridine + Ammonia (R01878, EC 3.5.4.5). Catalysed by cytidine deaminase: CDA (130261735); cytidine deaminase: CDADC1 (130249664).
* Malonate <=> Malonyl-CoA. ATP + Malonate + CoA <=> AMP + Diphosphate + Malonyl-CoA (R12300, EC 6.2.1.76, 6.2.1.-). Catalysed by malonyl-CoA/methylmalonyl-CoA synthetase: ACSF3.
* Uracil <=> Pseudouridine 5'-phosphate. Uracil + D-Ribose 5-phosphate <=> Pseudouridine 5'-phosphate + H2O (R01055, EC 4.2.1.70). Catalysed by pseudouridylate synthase / pseudouridine kinase: 130263955.
* CMP <=> Cytidine. ATP + Cytidine <=> ADP + CMP (R00513, EC 2.7.1.48). Catalysed by uridine kinase: 130251601, UCK2 (130256171), UCK1 (130260198), UCKL1 (130261404).
* CMP <=> Cytidine. UTP + Cytidine <=> UDP + CMP (R00516). Catalysed by uridine kinase: 130251601, UCK2, UCK1, UCKL1.
* CMP <=> Cytidine. GTP + Cytidine <=> GDP + CMP (R00517, EC 2.7.1.48). Catalysed by uridine kinase: 130251601, UCK2, UCK1, UCKL1.
* CMP <=> Cytidine. dATP + Cytidine <=> dADP + CMP (R01548). Catalysed by uridine kinase: 130251601, UCK2, UCK1, UCKL1.
* CMP <=> Cytidine. dGTP + Cytidine <=> dGDP + CMP (R02091). Catalysed by uridine kinase: 130251601, UCK2, UCK1, UCKL1.
* CMP <=> Cytidine. dCTP + Cytidine <=> dCDP + CMP (R02371). Catalysed by uridine kinase: 130251601, UCK2, UCK1, UCKL1.
* CMP <=> Cytidine. dUTP + Cytidine <=> dUDP + CMP (R02372). Catalysed by uridine kinase: 130251601, UCK2, UCK1, UCKL1.
* CTP <=> CDP. CTP + H2O <=> CDP + Orthophosphate (R00569, EC 3.6.1.5). Catalysed by apyrase: ENTPD3, ENTPD1, ENTPD8, 130260147.
* CDP <=> CMP. ATP + CMP <=> ADP + CDP (R00512, EC 2.7.4.14). Catalysed by UMP-CMP kinase: CMPK1; UMP-CMP kinase 2, mitochondrial: CMPK2.
* CDP <=> CMP. CDP + H2O <=> CMP + Orthophosphate (R00514, EC 3.6.1.5). Catalysed by apyrase: ENTPD3, ENTPD1, ENTPD8, 130260147.
* UTP <=> UDP. UTP + H2O <=> UDP + Orthophosphate (R00159, EC 3.6.1.5). Catalysed by apyrase: ENTPD3, ENTPD1, ENTPD8, 130260147.
* dUDP <=> dUMP. ATP + dUMP <=> ADP + dUDP (R02098, EC 2.7.4.9). Catalysed by dTMP kinase: DTYMK.
* dUMP <=> dCMP. dCMP + H2O <=> dUMP + Ammonia (R01663, EC 3.5.4.12). Catalysed by dCMP deaminase: DCTD (130252904).
* L-Lysine + Biotin <=> Biocytin. Biocytin + H2O <=> Biotin + L-Lysine (R01077, EC 3.5.1.12). Catalysed by biotinidase: BTD (130249061).
* D-Proline <=> 1-Pyrroline-2-carboxylate. D-Proline + Oxygen <=> 1-Pyrroline-2-carboxylate + Hydrogen peroxide (R02894, EC 1.4.3.3). Catalysed by D-amino-acid oxidase: DAO.
* Cadaverine <=> 5-Aminopentanal. Cadaverine + H2O + Oxygen <=> 5-Aminopentanal + Ammonia + Hydrogen peroxide (R06740, EC 1.4.3.21). Catalysed by primary-amine oxidase: AOC3 (130264079), 130264080, 130264087.
* (S)-2,3,4,5-Tetrahydropyridine-2-carboxylate <=> L-Pipecolate. L-Pipecolate + Oxygen <=> (S)-2,3,4,5-Tetrahydropyridine-2-carboxylate + Hydrogen peroxide (R02204, EC 1.5.3.7). Catalysed by sarcosine oxidase / L-pipecolate oxidase: PIPOX.
* L-Serine <=> D-Serine (R00589, EC 5.1.1.18). Catalysed by serine racemase: SRR (130260784).
* D-Serine <=> Pyruvate. D-Serine <=> Pyruvate + Ammonia (R00221, EC 4.3.1.18). Catalysed by D-serine ammonia-lyase: 130249804.
* L-Serine <=> Dehydroalanine. L-Serine <=> Dehydroalanine + H2O (R00590, EC 4.3.1.17). Catalysed by L-serine/L-threonine ammonia-lyase: SDSL.
* L-Serine <=> L-Cysteine. L-Serine + Hydrogen sulfide <=> L-Cysteine + H2O (R00891, EC 4.2.1.22). Catalysed by cystathionine beta-synthase: 130260205, 130260210.
* L-Serine <=> 5,10-Methylenetetrahydromethanopterin. L-Serine + 5,6,7,8-Tetrahydromethanopterin <=> 5,10-Methylenetetrahydromethanopterin + Glycine + H2O (R09099, EC 2.1.2.1). Catalysed by glycine hydroxymethyltransferase: SHMT1, SHMT2.
* Chitin <=> N-Acetyl-D-glucosamine. Chitin + H2O <=> N-Acetyl-D-glucosamine + Chitin (R01206, EC 3.2.1.14). Catalysed by chitinase: 130263624, 130263630.
* Chitin <=> Chitobiose. Chitin + H2O <=> Chitobiose + Chitin (R02334, EC 3.2.1.14). Catalysed by chitinase: 130263624, 130263630.
* Chitobiose <=> N-Acetyl-D-glucosamine. Chitobiose + H2O <=> 2 N-Acetyl-D-glucosamine (R00022, EC 3.2.1.52). Catalysed by hexosaminidase: HEXA, HEXB.
* Uroporphyrinogen I <=> Coproporphyrinogen I. Uroporphyrinogen I <=> Coproporphyrinogen I + 4 CO2 (R04972, EC 4.1.1.37). Catalysed by uroporphyrinogen decarboxylase: UROD.
* Heme <=> Biliverdin. Heme + 3 [Reduced NADPH---hemoprotein reductase] + 3 Oxygen <=> Biliverdin + CO + Fe2+ + 3 [Oxidized NADPH---hemoprotein reductase] + 3 H2O (R00311, EC 1.14.14.18). Catalysed by heme oxygenase 1: HMOX1 (130262455); heme oxygenase 2: HMOX2 (130259386).

Name of this pathway: Metabolic pathways - Oenanthe melanoleuca (Eastern black-eared wheatear)
KEGG pathway oma01100
